One subsystem of Path2Models BMID000000142573, a genome-scale metabolic model of Faecalibacterium prausnitzii L2-6: 7 reactions and 5 genes.
The model assigns no subsystems; reactions are grouped by the KEGG pathway of their KEGG reaction, so a group may be only a fragment of its pathway. Arrows are two-way because the pipeline did not curate directions.

- H2O + linamarin <-> beta-D-glucose + 2-hydroxy-2-methylpropanenitrile in the intracellular. RXN-5341.c (EC 3.2.1.21), encoded by FP2_13740 or FP2_13750.
- beta-D-glucose + (2R)-2-hydroxy-2-methylbutanenitrile <-> lotaustralin + H2O in the intracellular. RXN-9674.c (EC 3.2.1.21), encoded by FP2_13740 or FP2_13750.
- H2O + dhurrin <-> beta-D-glucose + (S)-4-hydroxymandelonitrile in the intracellular. RXN-9588.c (EC 3.2.1.-, 3.2.1.21), encoded by FP2_13740 or FP2_13750.
- H2O + (R)-amygdalin <-> (R)-prunasin + D-glucopyranose in the intracellular. amygdalin beta-glucosidase (EC 3.2.1.117, 3.2.1.21), encoded by FP2_13740 or FP2_13750.
- H2O + (R)-prunasin <-> mandelonitrile + D-glucopyranose in the intracellular. (R)-Prunasin beta-D-glucohydrolase (EC 3.2.1.118, 3.2.1.21), encoded by FP2_13740 or FP2_13750.
- H(+) + diphosphate(3-) + AMP + L-asparagine zwitterion <-> NH4(+) + ATP + L-aspartate(1-) in the intracellular. L-aspartate:ammonia ligase (AMP-forming) (EC 6.3.1.1, 6.3.5.4), encoded by FP2_15110 or FP2_30810 or FP2_32430.
- NH4(+) + L-aspartate(1-) <-> L-asparagine zwitterion + H2O in the intracellular. L-Asparagine amidohydrolase (EC 3.5.1.1, 3.5.1.38, 3.5.5.4), encoded by FP2_32430 or FP2_15110 or FP2_30810.

Genes: FP2_15110, FP2_30810, FP2_32430, FP2_13740, FP2_13750

Subsystem: Cyanoamino acid metabolism